One subsystem of 2702.423 (emmamglass/bacterialvaginosis_interactions), a genome-scale metabolic model of Gardnerella vaginalis: 7 reactions and 4 genes.
The model file names no subsystems; reactions are grouped by the subsystem or pathway that their identifiers have in BiGG, VMH, KEGG or MetaCyc, so a group may be only a fragment of its pathway.
The model names genes by KEGG entries, such as gvg:HMPREF0421_21299. These are probably homologs, not this organism's own genes.

- 2-Oxoglutarate + L-Tyrosine <=> L-Glutamate + p-hydroxyphenylpyruvate in the cytosol. Tyrosine Transaminase (EC 2.6.1.1, 2.6.1.5, 2.6.1.57), encoded by gvg:HMPREF0421_21299 or gvg:HMPREF0421_20325.
- 1-4-Dihydroxy-2-naphthoate + Phytyl diphosphate => Demethylphylloquinone + CO2 + PPi + 2 H+ in the cytosol. rxn04673 (EC 2.5.1.-), encoded by gvg:HMPREF0421_20560.
- S-Adenosyl-L-methionine + Demethylphylloquinone => Vitamin K1 + S-Adenosyl-homocysteine + H+ in the cytosol. rxn04674 (EC 2.1.1.163), encoded by mbar:MSBR2_2594.
- 2-Polyprenyl-6-methoxy-1,4-benzoquinone + S-Adenosyl-L-methionine <=> 2-Polyprenyl-3-methyl-6-methoxy-1,4-benzoquinone + S-Adenosyl-homocysteine + H+ in the cytosol. R08774 (EC 2.1.1.201), encoded by mbar:MSBR2_2594.
- S-Adenosyl-L-methionine + 2dmmq7 <=> mql7 + S-Adenosyl-homocysteine + H+ in the cytosol. S-Adenosyl-L-Methione:Demethylmenaquinone Methyltransferase (EC 2.1.1.163), encoded by mbar:MSBR2_2594.
- Demethylmenaquinol + S-Adenosyl-L-methionine <=> Menaquinol + S-Adenosyl-homocysteine + H+ in the cytosol. S-adenosyl-L-methione:demethylmenaquinol methyltransferase (EC 2.1.1.163), encoded by mbar:MSBR2_2594.
- 2-Octaprenyl-6-methoxy-1,4-benzoquinone + S-Adenosyl-L-methionine => 2-Octaprenyl-3-methyl-6-methoxy-1,4-benzoquinone + S-Adenosyl-homocysteine + H+ in the cytosol. rxn03397_c (EC 2.1.1.201), encoded by mbar:MSBR2_2594.

Genes: gvg:HMPREF0421_21299, gvg:HMPREF0421_20325, gvg:HMPREF0421_20560, mbar:MSBR2_2594

Subsystem: Ubiquinone and other terpenoid-quinone biosynthesis